AGORA 1.03 Fusobacterium nucleatum subsp. animalis 7_1: Alanine and aspartate metabolism
Organism: Fusobacterium nucleatum subsp. animalis 7_1
8 reactions and 9 genes.

1. Alanine Racemase (ALAR), EC 5.1.1.1
   L-alanine <-> D-alanine  (cytosol)
   Genes: 457405.3.peg.1811 or 457405.3.peg.887

2. D-alanine--D-alanine ligase (EC 6.3.2.4) (ALAALA)
   2 D-alanine + ATP -> ADP + D-Alanyl-D-alanine + H+ + phosphate  (cytosol)
   Genes: 457405.3.peg.1797

3. Argininosuccinate Lyase (ARGSL), EC 4.3.2.1
   N(omega)-(L-Arginino)succinate <-> L-argininium(1+) + Fumarate  (cytosol)
   Genes: 457405.3.peg.

4. argininosuccinate synthase, reversible (ARGSSr)
   L-aspartate(1-) + ATP + L-citrulline <-> AMP + N(omega)-(L-Arginino)succinate + H+ + Diphosphate  (cytosol)
   Genes: 457405.3.peg.

5. asparagine synthetase (ASNS2), EC 6.3.1.1, 6.3.5.4
   L-aspartate(1-) + ATP + Ammonium -> AMP + L-asparagine + H+ + Diphosphate  (cytosol)
   Genes: 457405.3.peg.124

6. L-Asparagine Amidohydrolase / Cyanoamino Acid Metabolism / Nitrogen Metabolism Ec:3.5.1.1 Ec:3.5.1.38 (r0127)
   L-asparagine + H2O -> L-aspartate(1-) + Ammonium  (cytosol)
   Genes: 457405.3.peg.101

7. L-aspartase (ASPT), EC 4.3.1.1
   L-aspartate(1-) -> Fumarate + Ammonium  (cytosol)

8. Aspartate Transaminase (ASPTA), EC 2.6.1.1
   2-Oxoglutarate + L-aspartate(1-) <-> L-glutamate(1-) + Oxaloacetate  (cytosol)
   Genes: 457405.3.peg.1142 or 457405.3.peg.316 or 457405.3.peg.428

Genes: 457405.3.peg.1797, 457405.3.peg.1811, 457405.3.peg.887, 457405.3.peg., 457405.3.peg.124, 457405.3.peg.1142, 457405.3.peg.316, 457405.3.peg.428, 457405.3.peg.101